One subsystem of Pseudomonas_SEED_model (YongNie-PKU/GSMM-models), a genome-scale metabolic model of an organism or community that the file does not name: 6 reactions and 1 gene.
The model file names no subsystems; reactions are grouped by the subsystem or pathway that their identifiers have in BiGG, VMH, KEGG or MetaCyc, so a group may be only a fragment of its pathway.

1. hydroxycinnamoyl CoA anthocyanidin 3 5 diglucoside 5 O glucoside 6 O hydroxycinnamoyltransferase, EC 2.3.1.153
   4-Coumaroyl-CoA + Pelargonin <-> CoA + Pelargonidin 3-O-beta-D-glucoside 5-O-(6-coumaroyl-beta-D-glucoside)  (cytosol_0)
   Genes: QKJ33531.1

2. hydroxycinnamoyl CoA anthocyanidin 3 5 diglucoside 5 O glucoside 6 O hydroxycinnamoyltransferase, EC 2.3.1.153
   Caffeoyl-CoA + Cyanin <-> CoA + Cyanidin 3-glucoside 5-caffeoylglucoside  (cytosol_0)
   Genes: QKJ33531.1

3. hydroxycinnamoyl CoA anthocyanidin 3 5 diglucoside 5 O glucoside 6 O hydroxycinnamoyltransferase, EC 2.3.1.153
   Caffeoyl-CoA + Delphin <-> CoA + Delphinidin 3-glucoside 5-caffoyl-glucoside  (cytosol_0)
   Genes: QKJ33531.1

4. hydroxycinnamoyl CoA anthocyanidin 3 5 diglucoside 5 O glucoside 6 O hydroxycinnamoyltransferase, EC 2.3.1.153
   4-Coumaroyl-CoA + Delphin <-> CoA + Delphinidin 3-O-beta-D-glucoside 5-O-(6-coumaroyl-beta-D-glucoside)  (cytosol_0)
   Genes: QKJ33531.1

5. hydroxycinnamoyl CoA anthocyanidin 3 5 diglucoside 5 O glucoside 6 O hydroxycinnamoyltransferase, EC 2.3.1.153
   Caffeoyl-CoA + Pelargonin <-> CoA + Pelargonidin 3-glucoside 5-caffeoylglucoside  (cytosol_0)
   Genes: QKJ33531.1

6. hydroxycinnamoyl CoA anthocyanidin 3 5 diglucoside 5 O glucoside 6 O hydroxycinnamoyltransferase, EC 2.3.1.153
   4-Coumaroyl-CoA + Cyanin <-> CoA + Cyanidin 3-O-beta-D-glucoside 5-O-(6-coumaroyl-beta-D-glucoside)  (cytosol_0)
   Genes: QKJ33531.1

Subsystem: Anthocyanin biosynthesis